Arginine and proline metabolism in Megasphaera geminata F0357
Subsystem of 861450.3 (emmamglass/ProbioticsAndWomensHealth), a genome-scale metabolic model of Megasphaera geminata F0357. It holds 21 reactions and 27 genes.
The model file names no subsystems; reactions are grouped by the subsystem or pathway that their identifiers have in BiGG, VMH, KEGG or MetaCyc, so a group may be only a fragment of its pathway.
The model names genes by KEGG entries, such as med:MELS_0854. These are probably homologs, not this organism's own genes.

reaction | equation | compartment | EC | gene rule | PMID
rxn30332_c: ACETYLGLUTKIN-RXN | N-Acetyl-L-glutamate + ATP <=> n-acetylglutamyl-phosphate + ADP | cytosol | 2.7.2.8 | med:MELS_0854 | -
rxn30339_c: N-Acetyl-G-Glutamyl-Phosphate Reductase, Irreversible, Mitochondrial | NADPH + H+ + n-acetylglutamyl-phosphate <=> 2-Acetamido-5-oxopentanoate + NADP + Phosphate | cytosol | 1.2.1.38 | med:MELS_0852 | -
rxn30089_c: 2-N-acetyl-L-ornithine:2-oxoglutarate 5-aminotransferase | N-Acetylornithine + 2-Oxoglutarate <=> L-Glutamate + 2-Acetamido-5-oxopentanoate | cytosol | 2.6.1.11 | meg:DKB62_05545 | -
rxn32253_c: L-erythro-4-Hydroxyglutamate:2-oxoglutarate aminotransferase | (2S,4R)-2-amino-4-hydroxypentanedioate + 2-Oxoglutarate <=> (2R)-2-hydroxy-4-oxopentanedioate + L-Glutamate | cytosol | 2.6.1.1, 2.6.1.23 | cazo:G3A45_01675 or meg:DKB62_10370 | -
rxn15368_c: 5-Aminopentanoate:lipoate oxidoreductase (cyclizing) | 5-Aminopentanoate + (R)-Lipoic acid <=> D-Proline + Dihydrolipoate | cytosol | 1.21.4.1 | vcp:H9L18_10975 or btp:D805_1402 or eav:EH197_04395 or toc:Toce_1679 or med:MELS_0427 or med:MELS_0425 or egv:EGCR1_16900 or aft:BBF96_15365 | -
rxn33696_c: N4-Acetylaminobutanal:NAD+ oxidoreductase | N4-Acetylaminobutanal + H2O + NAD <=> 4-Acetamidobutanoate + NADH + 2 H+ | cytosol | 1.2.1.3 | med:MELS_1156 | -
rxn33132_c: 4-Aminobutyraldehyde:NAD+ oxidoreductase | 4-Aminobutanal + H2O + NADP <=> GABA + NADPH + 2 H+ | cytosol | 1.2.1.3 | med:MELS_1156 | -
rxn30209_c: 1-pyrroline dehydrogenase | H2O + NAD + 4-Aminobutanal <=> NADH + 2 H+ + GABA | cytosol | 1.2.1.-, 1.2.1.19, 1.2.1.3 | med:MELS_1156 | -
rxn30397_c: HPROa | trans-4-Hydroxy-L-proline + NAD <=> 3-Hydroxy-L-1-pyrroline-5-carboxylate + NADH + 2 H+ | cytosol | 1.5.1.2 | meg:DKB62_03345 or fpla:A4U99_07255 | -
rxn30398_c: L-hydroxyproline dehydrogenase (NADP) | NADP + trans-4-Hydroxy-L-proline <=> NADPH + 2 H+ + 3-Hydroxy-L-1-pyrroline-5-carboxylate | cytosol | 1.5.1.2 | meg:DKB62_03345 or fpla:A4U99_07255 | -
rxn05124_c: rxn05124 | gamma-L-Glutamylputrescine + H2O + O2 => gamma-glutamyl-gamma-butyraldehyde + NH3 + H2O2 | cytosol | 1.4.3.-, 1.4.3.M3 | bac:BamMC406_5161 | -
rxn00471_c: L-Ornithine Ammonia-Lyase (Cyclizing; L-Proline-Forming) | Ornithine => L-Proline + NH3 | cytosol | 4.3.1.12 | car:cauri_1343 or eav:EH197_09485 | -
rxn38909_c: 1-pyrroline-5-carboxylate reductase | L-Proline + NADP <=> 1-Pyrroline-5-carboxylate + NADPH + 2 H+ | cytosol | 1.5.1.2 | meg:DKB62_03345 or fpla:A4U99_07255 | -
rxn38910_c: 1-pyrroline-5-carboxylate reductase | NAD + L-Proline <=> NADH + 2 H+ + 1-Pyrroline-5-carboxylate | cytosol | 1.5.1.2 | meg:DKB62_03345 or fpla:A4U99_07255 | -
rxn00933_c: Proline Racemase | L-Proline => D-Proline | cytosol | 5.1.1.4 | vcp:H9L18_10960 | -
rxn35371_c: ARGDC | L-Arginine + H+ <=> Agmatine + CO2 | cytosol | 4.1.1.19 | med:MELS_0393 | -
rxn31977_c: Ornithine Decarboxylase | Ornithine + H+ => CO2 + Putrescine | cytosol | 4.1.1.17 | nsh:GXM_10276 | -
rxn02090_c: Creatinine iminohydrolase | Creatinine + H2O + H+ <=> N-Methylhydantoin + NH3 | cytosol | 3.5.4.1, 3.5.4.21 | loki:Lokiarch_40350 | -
rxn38142_c: 4-Guanidinobutanamide amidohydrolase | 4-Guanidinobutanamide + H2O => 4-Guanidinobutanoate + NH3 | cytosol | 3.5.1.4 | lagg:B0E33_10030 | -
rxn28051_c: Carbamoyl-phosphate:L-ornithine carbamoyltransferase | Ornithine + Carbamoylphosphate => Phosphate + H+ + Citrulline | cytosol | 2.1.3.3 | med:MELS_1414 or mhw:ACT01_05565 | -
rxn19327_c: ATP:creatine N-phosphotransferase | Creatine + ATP <=> Phosphocreatine + ADP + H+ | cytosol | 2.7.3.2 | opr:Ocepr_1794 | -